output_orthofinder_from_IAI1 (PaulineGHG/aucomana): adenosine deoxyribonucleotides de novo biosynthesis II
Organism: an organism or community that the file does not name
4 reactions and 6 genes.

1. ADP reductase (ADPREDUCT-RXN)
   ADP + a reduced thioredoxin → dADP + an oxidized thioredoxin + H2O  (cytosol)
   Genes: (UTI89_C3035) or (UTI89_C2516) or (UTI89_C3036) or (UTI89_C2515)

2. multifunctional nucleoside diphosphate kinase and apyrimidinic endonuclease and 3'-phosphodiesterase (DADPKIN-RXN)
   dADP + ATP → dATP + ADP  (cytosol)
   Genes: UTI89_C2840

3. anaerobic ribonucleoside-triphosphate reductase (RXN0-745)
   formate + ATP + H+ → CO2 + dATP + H2O  (cytosol)
   Genes: UTI89_C4842

4. ribonucleoside diphosphate reductase 1 (RXN0-747)
   ADP + a reduced NrdH glutaredoxin-like protein → dADP + an oxidized NrdH glutaredoxin-like protein + H2O  (cytosol)
   Genes: (UTI89_C3035) or (UTI89_C2516) or (UTI89_C3036) or (UTI89_C2515)